L-leucine degradation I in an organism or community that the file does not name
Subsystem of GCA_013009555.1 (dienerlab/2026_strain_course), a genome-scale metabolic model of an organism or community that the file does not name. It holds 7 reactions and 5 genes.

1. L-Leucine:2-oxoglutarate aminotransferase, EC 2.6.1.42
   2-Oxoglutarate + L-Leucine <=> L-Glutamate + 4MOP  (cytosol)
   Genes: CP046176_1_3514

2. L-Valine:2-oxoglutarate aminotransferase, EC 2.6.1.42
   2-Oxoglutarate + L-Valine <=> L-Glutamate + 3-Methyl-2-oxobutanoate  (cytosol)
   Genes: CP046176_1_3514

3. L-Isoleucine:2-oxoglutarate aminotransferase, EC 2.6.1.42
   2-Oxoglutarate + L-Isoleucine <=> L-Glutamate + 3MOP  (cytosol)
   Genes: CP046176_1_3514

4. (S)-3-methyl-2-oxopentanoate:NAD+ 2-oxidoreductase (CoA-methylbutanoylating), EC 1.2.1.25
   NAD + CoA + 3MOP => CO2 + NADH + 2-Methylbutyryl-CoA  (cytosol)
   Genes: CP046176_1_781 or CP046176_1_782

5. 3-methyl-2-oxobutanoate:NAD+ oxidoreductase (CoA-mehtylpropanoylating), EC 1.2.1.25
   NAD + CoA + 3-Methyl-2-oxobutanoate => CO2 + NADH + Isobutyryl-CoA  (cytosol)
   Genes: CP046176_1_781 or CP046176_1_782

6. 4-methyl-2-oxopentanoate:NAD+ oxidoreductase (CoA-mehtylpropanoylating), EC 1.2.1.25
   NAD + CoA + 4MOP => CO2 + NADH + Isovaleryl-CoA  (cytosol)
   Genes: CP046176_1_781 or CP046176_1_782

7. 3-Methylcrotonoyl-CoA:carbon-dioxide ligase (ADP-forming), EC 6.4.1.4
   ATP + H2CO3 + Dimethylacryloyl-CoA => H+ + Phosphate + ADP + 3-Methylglutaconyl-CoA  (cytosol)
   Genes: CP046176_1_2147 or CP046176_1_312